S. cerevisiae iND750 (Midnighter/pyorganism): Riboflavin Metabolism
Organism: Saccharomyces cerevisiae S288C
12 reactions and 7 genes.

1. acid phosphatase, extracellular (secreted), EC 3.1.3.2
   FMN + H2O → Phosphate + Riboflavin  (extraorganism)
   Genes: PHO11

2. _3,4-Dihydroxy-2-butanone-4-phosphate synthase, EC 4.1.99.12
   D-Ribulose 5-phosphate → 3,4-dihydroxy-2-butanone 4-phosphate + Formate + H+  (cytosol)

3. riboflavin synthase, EC 2.5.1.9
   4-(1-D-Ribitylamino)-5-aminouracil + 3,4-dihydroxy-2-butanone 4-phosphate → 6,7-Dimethyl-8-(1-D-ribityl)lumazine + 2 H2O + Phosphate  (cytosol)
   Genes: RIB4

4. riboflavin synthase, EC 2.5.1.9
   2 6,7-Dimethyl-8-(1-D-ribityl)lumazine → 4-(1-D-Ribitylamino)-5-aminouracil + Riboflavin  (cytosol)
   Genes: RIB5

5. riboflavin kinase, EC 2.7.1.26
   ATP + Riboflavin → ADP + FMN + H+  (cytosol)
   Genes: FMN1

6. FMN adenylyltransferase, EC 2.7.7.2
   ATP + FMN + H+ → Flavin adenine dinucleotide oxidized + Diphosphate  (cytosol)
   Genes: FAD1

7. GTP cyclohydrolase II, EC 3.5.4.25
   GTP + 3 H2O → 2,5-Diamino-6-hydroxy-4-(5'-phosphoribosylamino)-pyrimidine + Formate + 2 H+ + Diphosphate  (cytosol)
   Genes: RIB1

8. diaminohydroxyphosphoribosylaminopyrimidine deaminase, EC 3.5.4.26
   2,5-Diamino-6-hydroxy-4-(5'-phosphoribosylamino)-pyrimidine + H+ + H2O → 5-Amino-6-(5'-phosphoribosylamino)uracil + Ammonium  (cytosol)
   Genes: RIB7

9. _5-amino-6-(5-phosphoribosylamino)uracil reductase, EC 1.1.1.193
   5-Amino-6-(5'-phosphoribosylamino)uracil + H+ + Nicotinamide adenine dinucleotide phosphate - reduced → 5-Amino-6-(5'-phosphoribitylamino)uracil + Nicotinamide adenine dinucleotide phosphate  (cytosol)
   Genes: RIB7

10. pyrimidine phosphatase, EC 3.1.3.-, 3.1.3.104
   5-Amino-6-(5'-phosphoribitylamino)uracil + H2O → 4-(1-D-Ribitylamino)-5-aminouracil + Phosphate  (cytosol)

11. riboflavin kinase, mitochondrial, EC 2.7.1.26
   ATP + Riboflavin → ADP + FMN + H+  (mitochondria)
   Genes: FMN1

12. FMN adenylyltransferase, EC 2.7.7.2
   ATP + FMN + H+ → Flavin adenine dinucleotide oxidized + Diphosphate  (mitochondria)